Pantothenate and CoA biosynthesis - Mesoplasma florum L1
KEGG pathway mfl00770
Organism: Mesoplasma florum L1 (Prokaryotes > Bacteria > Mycoplasmatota > Mesoplasma)
Projected from a reference pathway through KEGG orthologs, so not all of it need apply to this organism.
Class: Metabolism > Metabolism of cofactors and vitamins

## Reactions
* Dephospho-CoA => CoA. ATP + Dephospho-CoA <=> ADP + CoA (R00130, EC 2.7.1.24). Catalysed by dephospho-CoA kinase: Mfl281.
* CoA + Apo-[acyl-carrier protein] => Acyl-carrier protein + Adenosine 3',5'-bisphosphate. CoA + Apo-[acyl-carrier protein] <=> Adenosine 3',5'-bisphosphate + Acyl-carrier protein (R01625, EC 2.7.8.7). Catalysed by holo-[acyl-carrier protein] synthase: Mfl384.
